One subsystem of Path2Models BMID000000142518, a genome-scale metabolic model of Gordonibacter pamelaeae 7-10-1-b: 1 reaction and 1 gene.
The model assigns no subsystems; reactions are grouped by the KEGG pathway of their KEGG reaction, so a group may be only a fragment of its pathway. Arrows are two-way because the pipeline did not curate directions.

reaction | equation | compartment | EC | gene rule | PMID
UDP-glucose:NAD+ 6-oxidoreductase | H2O + UDP-D-glucose(2-) + 2 NAD(+) <=> 3 H(+) + 2 NADH(2-) + UDP-alpha-D-glucuronate(3-) | intracellular | 1.1.1.22 | GPA_17490 | -

Subsystem: Ascorbate and aldarate metabolism